One subsystem of Pseudomonas_E_sp__S8_bc07__testmultiplegenomes_RAST_fbamodel_SEED_model (TheMEMOLab/SalmonMicrobialGenomeAtlas_SMGA), a genome-scale metabolic model of an organism or community that the file does not name: 36 reactions and 46 genes.
The model file names no subsystems; reactions are grouped by the subsystem or pathway that their identifiers have in BiGG, VMH, KEGG or MetaCyc, so a group may be only a fragment of its pathway.

- 4 H+ + UroporphyrinogenI → 4 CO2 + CoproporphyrinogenI in the cytosol_0. Uroporphyrinogen I carboxy-lyase (EC 4.1.1.37), encoded by Pseudomonas_E_sp._S8_bc07__testmultiplegenomes.RAST.CDS.4009.
- S-Adenosyl-L-methionine + Precorrin 2 ⇌ S-Adenosyl-homocysteine + H+ + Precorrin 3A in the cytosol_0. S-Adenosyl-L-methionine:precorrin-4 C20-methyltransferase (EC 2.1.1.130), encoded by Pseudomonas_E_sp._S8_bc07__testmultiplegenomes.RAST.CDS.3762.
- H2O + S-Adenosyl-L-methionine + Precorrin 5 ⇌ S-Adenosyl-homocysteine + Acetate + 2 H+ + Precorrin 6A in the cytosol_0. Precorrin 5 <=> Precorrin 6X (EC 2.1.1.152), encoded by Pseudomonas_E_sp._S8_bc07__testmultiplegenomes.RAST.CDS.1963.
- S-Adenosyl-L-methionine + Precorrin 4 ⇌ S-Adenosyl-homocysteine + H+ + Precorrin 5 in the cytosol_0. S-adenosyl-L-methionine:precorrin-4 C11 methyltransferase (EC 2.1.1.133), encoded by Pseudomonas_E_sp._S8_bc07__testmultiplegenomes.RAST.CDS.715.
- S-Adenosyl-L-methionine + Precorrin 3B ⇌ S-Adenosyl-homocysteine + 2 H+ + Precorrin 4 in the cytosol_0. S-Adenosyl-L-methionine:precorrin-3B C17-methyltransferase (EC 2.1.1.131), encoded by Pseudomonas_E_sp._S8_bc07__testmultiplegenomes.RAST.CDS.3761.
- NADP + Precorrin 6B ⇌ NADPH + H+ + Precorrin 6A in the cytosol_0. precorrin-6Y:NADP+ oxidoreductase (EC 1.3.1.54), encoded by Pseudomonas_E_sp._S8_bc07__testmultiplegenomes.RAST.CDS.3769.
- NADH + O2 + 2 H+ + Precorrin 3A → H2O + NAD + Precorrin 3B in the cytosol_0. precorrin-3A,NADH:oxygen oxidoreductase (20-hydroxylating) (EC 1.14.13.83), encoded by Pseudomonas_E_sp._S8_bc07__testmultiplegenomes.RAST.CDS.3764.
- ATP + H+ + Cob(I)yrinate diamide → Triphosphate + Adenosyl cobyrinate diamide in the cytosol_0. ATP:cob(I)yrinic acid-a,c-diamide Cobeta-adenosyltransferase (EC 2.5.1.17), encoded by Pseudomonas_E_sp._S8_bc07__testmultiplegenomes.RAST.CDS.6035 or Pseudomonas_E_sp._S8_bc07__testmultiplegenomes.RAST.CDS.6777.
- 4 H2O + 4 ATP + 4 L-Glutamine + Adenosyl cobyrinate diamide → 4 ADP + 4 Phosphate + 4 L-Glutamate + 4 H+ + Adenosylcobyric acid in the cytosol_0. adenosylcobyric acid synthase (glutamine-hydrolysing) (EC 6.3.5.10), encoded by Pseudomonas_E_sp._S8_bc07__testmultiplegenomes.RAST.CDS.6787 or Pseudomonas_E_sp._S8_bc07__testmultiplegenomes.RAST.CDS.6786.
- ATP + (R)-1-Aminopropan-2-yl phosphate + Adenosylcobyric acid → ADP + Phosphate + H+ + Adenosyl cobinamide phosphate in the cytosol_0. adenosylcobyric acid:(R)-1-aminopropan-2-yl phosphate ligase (EC 6.3.1.10), encoded by Pseudomonas_E_sp._S8_bc07__testmultiplegenomes.RAST.CDS.6783 or Pseudomonas_E_sp._S8_bc07__testmultiplegenomes.RAST.CDS.6782.
- GTP + Adenosyl cobinamide phosphate → PPi + H+ + Adenosylcobinamide-GDP in the cytosol_0. Adenosyl cobinamide phosphate guanyltransferase (EC 2.7.7.62), encoded by Pseudomonas_E_sp._S8_bc07__testmultiplegenomes.RAST.CDS.6788 or Pseudomonas_E_sp._S8_bc07__testmultiplegenomes.RAST.CDS.6789.
- alpha-Ribazole + Adenosylcobinamide-GDP ⇌ H+ + GMP + Calomide in the cytosol_0. Adenosylcobalamin 5'-phosphate synthase (EC 2.7.8.26), encoded by Pseudomonas_E_sp._S8_bc07__testmultiplegenomes.RAST.CDS.6793 or Pseudomonas_E_sp._S8_bc07__testmultiplegenomes.RAST.CDS.6792.
- ATP + 1-Aminopropan-2-ol + Adenosylcobyric acid → ADP + Phosphate + H+ + Adenosyl cobinamide in the cytosol_0. adenosylcobyric acid:(R)-1-aminopropan-2-ol ligase (ADP-forming) (EC 6.3.1.10), encoded by Pseudomonas_E_sp._S8_bc07__testmultiplegenomes.RAST.CDS.6783 or Pseudomonas_E_sp._S8_bc07__testmultiplegenomes.RAST.CDS.6782.
- ATP + Adenosyl cobinamide → ADP + H+ + Adenosyl cobinamide phosphate in the cytosol_0. Adenosyl cobinamide kinase (EC 2.7.1.156), encoded by Pseudomonas_E_sp._S8_bc07__testmultiplegenomes.RAST.CDS.6788 or Pseudomonas_E_sp._S8_bc07__testmultiplegenomes.RAST.CDS.6789.
- GTP + Adenosyl cobinamide → GDP + H+ + Adenosyl cobinamide phosphate in the cytosol_0. rxn04413 (EC 2.7.1.156), encoded by Pseudomonas_E_sp._S8_bc07__testmultiplegenomes.RAST.CDS.6789 or Pseudomonas_E_sp._S8_bc07__testmultiplegenomes.RAST.CDS.6788.
- 2 5-Aminolevulinate → 2 H2O + H+ + Porphobilinogen in the cytosol_0. 5 aminolevulinate hydro lyase adding 5 aminolevulinate and cyclizing porphobilinogen forming (EC 4.2.1.24), encoded by Pseudomonas_E_sp._S8_bc07__testmultiplegenomes.RAST.CDS.4807 or Pseudomonas_E_sp._S8_bc07__testmultiplegenomes.RAST.CDS.111 or Pseudomonas_E_sp._S8_bc07__testmultiplegenomes.RAST.CDS.112.
- H2O + 4 Porphobilinogen → 4 NH3 + Hydroxymethylbilane in the cytosol_0. porphobilinogen 4 2 carboxyethyl 3 carboxymethylpyrrol 2 ylmethyltransferase hydrolysing (EC 2.5.1.61, 4.3.1.8), encoded by Pseudomonas_E_sp._S8_bc07__testmultiplegenomes.RAST.CDS.4784.
- Hydroxymethylbilane ⇌ H2O + UroporphyrinogenIII in the cytosol_0. Hydroxymethylbilane hydro-lyase(cyclizing) (EC 4.2.1.75), encoded by Pseudomonas_E_sp._S8_bc07__testmultiplegenomes.RAST.CDS.4785.
- 4 H+ + UroporphyrinogenIII → 4 CO2 + CoproporphyrinogenIII in the cytosol_0. Uroporphyrinogen-III carboxy-lyase (EC 4.1.1.37), encoded by Pseudomonas_E_sp._S8_bc07__testmultiplegenomes.RAST.CDS.4009.
- 2 S-Adenosyl-L-methionine + CoproporphyrinogenIII → 2 CO2 + 2 L-Methionine + ProtoporphyrinogenIX + 2 5'-Deoxyadenosine in the cytosol_0. coproporphyrinogen III S adenosyl L methionine oxidoreductasedecarboxylating (EC 1.3.98.3, 1.3.99.22), encoded by Pseudomonas_E_sp._S8_bc07__testmultiplegenomes.RAST.CDS.2355.
- O2 + 2 H+ + CoproporphyrinogenIII → 2 H2O + 2 CO2 + ProtoporphyrinogenIX in the cytosol_0. Coproporphyrinogen:oxygen oxidoreductase(decarboxylating) (EC 1.3.3.3), encoded by Pseudomonas_E_sp._S8_bc07__testmultiplegenomes.RAST.CDS.4418.
- NAD + Precorrin 2 ⇌ NADH + 2 H+ + Sirohydrochlorin in the cytosol_0. S-Adenosyl-L-methionine:uroporphyrin-III C-methyltransferase (EC 1.3.1.76), encoded by Pseudomonas_E_sp._S8_bc07__testmultiplegenomes.RAST.CDS.335 or Pseudomonas_E_sp._S8_bc07__testmultiplegenomes.RAST.CDS.336.
- 2 H+ + Siroheme ⇌ Sirohydrochlorin + Fe2+ in the cytosol_0. S-Adenosyl-L-methionine:uroporphyrin-III C-methyltransferase (EC 4.99.1.4), encoded by Pseudomonas_E_sp._S8_bc07__testmultiplegenomes.RAST.CDS.335 or Pseudomonas_E_sp._S8_bc07__testmultiplegenomes.RAST.CDS.336.
- Protoporphyrin + Fe2+ ⇌ Heme + 2 H+ in the cytosol_0. protoheme ferro lyase protoporphyrin forming (EC 4.99.1.1), encoded by Pseudomonas_E_sp._S8_bc07__testmultiplegenomes.RAST.CDS.1183 or Pseudomonas_E_sp._S8_bc07__testmultiplegenomes.RAST.CDS.5640.
- H2O + Heme + Farnesyldiphosphate → PPi + H+ + hemeO in the cytosol_0. protoheme IX farnesyltransferase (EC 2.5.1.-), encoded by Pseudomonas_E_sp._S8_bc07__testmultiplegenomes.RAST.CDS.5737 or Pseudomonas_E_sp._S8_bc07__testmultiplegenomes.RAST.CDS.4370.
- O2 + 4 H+ + 4 Fe2+ → 2 H2O + 4 fe3 in the cytosol_0. Fe(II):oxygen oxidoreductase (EC 1.16.3.1), encoded by Pseudomonas_E_sp._S8_bc07__testmultiplegenomes.RAST.CDS.5917 or Pseudomonas_E_sp._S8_bc07__testmultiplegenomes.RAST.CDS.5268 or Pseudomonas_E_sp._S8_bc07__testmultiplegenomes.RAST.CDS.5267.
- H+ + L-Threonine phosphate → CO2 + (R)-1-Aminopropan-2-yl phosphate in the cytosol_0. L-threonine-O-3-phosphate carboxy-lyase (EC 4.1.1.81), encoded by Pseudomonas_E_sp._S8_bc07__testmultiplegenomes.RAST.CDS.6784 or Pseudomonas_E_sp._S8_bc07__testmultiplegenomes.RAST.CDS.6785.
- 5-Aminolevulinate ⇌ L-Glutamate1-semialdehyde in the cytosol_0. (S)-4-Amino-5-oxopentanoate 4,5-aminomutase (EC 5.4.3.8), encoded by (Pseudomonas_E_sp._S8_bc07__testmultiplegenomes.RAST.CDS.5387 or Pseudomonas_E_sp._S8_bc07__testmultiplegenomes.RAST.CDS.299) or Pseudomonas_E_sp._S8_bc07__testmultiplegenomes.RAST.CDS.299.
- 2 S-Adenosyl-L-methionine + Precorrin 6B → CO2 + 2 S-Adenosyl-homocysteine + 2 H+ + Precorrin 8 in the cytosol_0. S Adenosyl L methionine 1 precorrin 6Y C5 15 methyltransferase C 12 decarboxylating (EC 2.1.1.132), encoded by Pseudomonas_E_sp._S8_bc07__testmultiplegenomes.RAST.CDS.3768.
- 3 H+ + Precorrin 8 ⇌ Hydrogenobyrinate in the cytosol_0. Precorrin 8X 11,12-methylmutase (EC 5.4.1.2, 5.4.99.61), encoded by Pseudomonas_E_sp._S8_bc07__testmultiplegenomes.RAST.CDS.3763.
- H2O + ATP + Co2+ + Hydrogenobyrinate diamide → ADP + Phosphate + 2 H+ + Cob(II)yrinate diamide in the cytosol_0. hydrogenobyrinic-acid-a,c-diamide:cobalt cobalt-ligase (ADP-forming) (EC 6.6.1.2), encoded by Pseudomonas_E_sp._S8_bc07__testmultiplegenomes.RAST.CDS.723 or Pseudomonas_E_sp._S8_bc07__testmultiplegenomes.RAST.CDS.722.
- ATP + H+ + Cobinamide → Triphosphate + Adenosyl cobinamide in the cytosol_0. ATP:cobinamide Cobeta-adenosyltransferase (EC 2.5.1.17), encoded by Pseudomonas_E_sp._S8_bc07__testmultiplegenomes.RAST.CDS.6035 or Pseudomonas_E_sp._S8_bc07__testmultiplegenomes.RAST.CDS.6777 or Pseudomonas_E_sp._S8_bc07__testmultiplegenomes.RAST.CDS.6777.
- ATP + Cbl → Calomide + Triphosphate in the cytosol_0. ATP:cob(I)alamin Co-beta-adenosyltransferase (EC 2.5.1.17), encoded by Pseudomonas_E_sp._S8_bc07__testmultiplegenomes.RAST.CDS.6035 or Pseudomonas_E_sp._S8_bc07__testmultiplegenomes.RAST.CDS.6777.
- 2 H2O + 2 ATP + 2 L-Glutamine + Cobyrinate → 2 ADP + 2 Phosphate + 2 L-Glutamate + 2 H+ + Cob(II)yrinate diamide in the cytosol_0. cobyrinate L glutamine amido ligase ADP forming (EC 6.3.5.11), encoded by Pseudomonas_E_sp._S8_bc07__testmultiplegenomes.RAST.CDS.6778 or Pseudomonas_E_sp._S8_bc07__testmultiplegenomes.RAST.CDS.6779 or Pseudomonas_E_sp._S8_bc07__testmultiplegenomes.RAST.CDS.6780.
- Nicotinate ribonucleotide + Dimethylbenzimidazole ⇌ H+ + Niacin + alpha-Ribazole 5'-phosphate in the cytosol_0. Nicotinate nucleotide dimethylbenzimidazole phospho D ribosyltransferase (EC 2.4.2.21), encoded by Pseudomonas_E_sp._S8_bc07__testmultiplegenomes.RAST.CDS.6790.
- H2O + alpha-Ribazole 5'-phosphate → Phosphate + alpha-Ribazole in the cytosol_0. alpha-ribazole 5-phosphate phosphatase (EC 3.1.3.73), encoded by Pseudomonas_E_sp._S8_bc07__testmultiplegenomes.RAST.CDS.6791.

Genes: Pseudomonas_E_sp._S8_bc07__testmultiplegenomes.RAST.CDS.1183, Pseudomonas_E_sp._S8_bc07__testmultiplegenomes.RAST.CDS.5640, Pseudomonas_E_sp._S8_bc07__testmultiplegenomes.RAST.CDS.1963, Pseudomonas_E_sp._S8_bc07__testmultiplegenomes.RAST.CDS.4009, Pseudomonas_E_sp._S8_bc07__testmultiplegenomes.RAST.CDS.6783, Pseudomonas_E_sp._S8_bc07__testmultiplegenomes.RAST.CDS.6782, Pseudomonas_E_sp._S8_bc07__testmultiplegenomes.RAST.CDS.3762, Pseudomonas_E_sp._S8_bc07__testmultiplegenomes.RAST.CDS.4784, Pseudomonas_E_sp._S8_bc07__testmultiplegenomes.RAST.CDS.4785, Pseudomonas_E_sp._S8_bc07__testmultiplegenomes.RAST.CDS.6035, Pseudomonas_E_sp._S8_bc07__testmultiplegenomes.RAST.CDS.6777, Pseudomonas_E_sp._S8_bc07__testmultiplegenomes.RAST.CDS.5737, Pseudomonas_E_sp._S8_bc07__testmultiplegenomes.RAST.CDS.4370, Pseudomonas_E_sp._S8_bc07__testmultiplegenomes.RAST.CDS.4807, Pseudomonas_E_sp._S8_bc07__testmultiplegenomes.RAST.CDS.111, Pseudomonas_E_sp._S8_bc07__testmultiplegenomes.RAST.CDS.112, Pseudomonas_E_sp._S8_bc07__testmultiplegenomes.RAST.CDS.335, Pseudomonas_E_sp._S8_bc07__testmultiplegenomes.RAST.CDS.336, Pseudomonas_E_sp._S8_bc07__testmultiplegenomes.RAST.CDS.6784, Pseudomonas_E_sp._S8_bc07__testmultiplegenomes.RAST.CDS.6785, Pseudomonas_E_sp._S8_bc07__testmultiplegenomes.RAST.CDS.6788, Pseudomonas_E_sp._S8_bc07__testmultiplegenomes.RAST.CDS.6789, Pseudomonas_E_sp._S8_bc07__testmultiplegenomes.RAST.CDS.5387, Pseudomonas_E_sp._S8_bc07__testmultiplegenomes.RAST.CDS.299, Pseudomonas_E_sp._S8_bc07__testmultiplegenomes.RAST.CDS.6787, Pseudomonas_E_sp._S8_bc07__testmultiplegenomes.RAST.CDS.6786, Pseudomonas_E_sp._S8_bc07__testmultiplegenomes.RAST.CDS.2355, Pseudomonas_E_sp._S8_bc07__testmultiplegenomes.RAST.CDS.3768, Pseudomonas_E_sp._S8_bc07__testmultiplegenomes.RAST.CDS.723, Pseudomonas_E_sp._S8_bc07__testmultiplegenomes.RAST.CDS.722, Pseudomonas_E_sp._S8_bc07__testmultiplegenomes.RAST.CDS.715, Pseudomonas_E_sp._S8_bc07__testmultiplegenomes.RAST.CDS.6791, Pseudomonas_E_sp._S8_bc07__testmultiplegenomes.RAST.CDS.4418, Pseudomonas_E_sp._S8_bc07__testmultiplegenomes.RAST.CDS.6793, Pseudomonas_E_sp._S8_bc07__testmultiplegenomes.RAST.CDS.6792, Pseudomonas_E_sp._S8_bc07__testmultiplegenomes.RAST.CDS.3761, Pseudomonas_E_sp._S8_bc07__testmultiplegenomes.RAST.CDS.6778, Pseudomonas_E_sp._S8_bc07__testmultiplegenomes.RAST.CDS.6779, Pseudomonas_E_sp._S8_bc07__testmultiplegenomes.RAST.CDS.6780, Pseudomonas_E_sp._S8_bc07__testmultiplegenomes.RAST.CDS.5917, Pseudomonas_E_sp._S8_bc07__testmultiplegenomes.RAST.CDS.5268, Pseudomonas_E_sp._S8_bc07__testmultiplegenomes.RAST.CDS.5267, Pseudomonas_E_sp._S8_bc07__testmultiplegenomes.RAST.CDS.3764, Pseudomonas_E_sp._S8_bc07__testmultiplegenomes.RAST.CDS.6790, Pseudomonas_E_sp._S8_bc07__testmultiplegenomes.RAST.CDS.3763, Pseudomonas_E_sp._S8_bc07__testmultiplegenomes.RAST.CDS.3769

Subsystem: Porphyrin and chlorophyll metabolism